Shewanella_baltica_S4_bc04__testmultiplegenomes_RAST_fbamodel_SEED_model (TheMEMOLab/SalmonMicrobialGenomeAtlas_SMGA): One carbon pool by folate
Organism: Shewanella baltica
9 reactions and 10 genes.
The model file names no subsystems; reactions are grouped by the subsystem or pathway that their identifiers have in BiGG, VMH, KEGG or MetaCyc, so a group may be only a fragment of its pathway.

1. 5-methyltetrahydrofolate:NADP+ oxidoreductase, EC 1.5.1.20
   NADP + 5-Methyltetrahydrofolate <-> NADPH + H+ + 5-10-Methylenetetrahydrofolate  (cytosol_0)
   Genes: Shewanella_baltica_S4_bc04__testmultiplegenomes.RAST.CDS.5096

2. 5,10-methylenetetrahydrofolate:NADP+ oxidoreductase, EC 1.5.1.5
   NADP + 5-10-Methylenetetrahydrofolate <-> NADPH + 5-10-Methenyltetrahydrofolate  (cytosol_0)
   Genes: Shewanella_baltica_S4_bc04__testmultiplegenomes.RAST.CDS.3742

3. 5,10-Methenyltetrahydrofolate 5-hydrolase(decyclizing), EC 3.5.4.9
   H2O + 5-10-Methenyltetrahydrofolate <-> H+ + 10-Formyltetrahydrofolate  (cytosol_0)
   Genes: Shewanella_baltica_S4_bc04__testmultiplegenomes.RAST.CDS.3742

4. rxn03005, EC 2.1.2.2
   2 H+ + Tetrahydrofolate + N-Formyl-GAR <-> H2O + 5-10-Methenyltetrahydrofolate + GAR  (cytosol_0)
   Genes: Shewanella_baltica_S4_bc04__testmultiplegenomes.RAST.CDS.3497

5. S Aminomethyldihydrolipoylprotein 6S tetrahydrofolate aminomethyltransferase ammonia forming, EC 2.1.2.10
   H2O + 5-10-Methenyltetrahydrofolate <-> H+ + 5-Formyltetrahydrofolate  (cytosol_0)
   Genes: Shewanella_baltica_S4_bc04__testmultiplegenomes.RAST.CDS.1555

6. 5-Formyltetrahydrofolate cyclo-ligase (ADP-forming), EC 6.3.3.2
   ATP + 5-Formyltetrahydrofolate -> ADP + Phosphate + 5-10-Methenyltetrahydrofolate  (cytosol_0)
   Genes: Shewanella_baltica_S4_bc04__testmultiplegenomes.RAST.CDS.959

7. Formate:tetrahydrofolate ligase (ADP-forming), EC 6.3.4.3
   ATP + Formate + Tetrahydrofolate -> ADP + Phosphate + 10-Formyltetrahydrofolate  (cytosol_0)
   Genes: Shewanella_baltica_S4_bc04__testmultiplegenomes.RAST.CDS.797 or Shewanella_baltica_S4_bc04__testmultiplegenomes.RAST.CDS.796

8. 5,6,7,8-Tetrahydrofolate:NADP+ oxidoreductase, EC 1.5.1.3
   NADP + Tetrahydrofolate <-> NADPH + H+ + Dihydrofolate  (cytosol_0)
   Genes: Shewanella_baltica_S4_bc04__testmultiplegenomes.RAST.CDS.958 or (Shewanella_baltica_S4_bc04__testmultiplegenomes.RAST.CDS.4515 or Shewanella_baltica_S4_bc04__testmultiplegenomes.RAST.CDS.4514)

9. Dihydrofolate:NADP+ oxidoreductase, EC 1.5.1.3
   NADP + Dihydrofolate <-> NADPH + H+ + Folate  (cytosol_0)
   Genes: Shewanella_baltica_S4_bc04__testmultiplegenomes.RAST.CDS.958 or (Shewanella_baltica_S4_bc04__testmultiplegenomes.RAST.CDS.4515 or Shewanella_baltica_S4_bc04__testmultiplegenomes.RAST.CDS.4514)